Pathway: Sulfur cycle - Streptococcus periodonticum
KEGG pathway spei01320
Organism: Streptococcus periodonticum (Prokaryotes > Bacteria > Bacilli > Streptococcus)
Projected from a reference pathway through KEGG orthologs, so not all of it need apply to this organism.
Class: Pathway map

Reactions
- Hydrogen sulfide => L-Cysteine. O-Acetyl-L-serine + Hydrogen sulfide <=> L-Cysteine + Acetate (R00897, EC 2.5.1.47). Catalysed by cysteine synthase: cysK (EHW89_02055).

Modules complete in this genome
- Cysteine biosynthesis, serine => cysteine (M00021)
